One subsystem of Results_151006_Aerobic_0.25_iMM904_NADcorrected_1127_FTHFLm_g_m_n_c (tlawrence3/Tasmanian-Devil), a genome-scale metabolic model of Saccharomyces cerevisiae S288C: 15 reactions and 23 genes.
The model file names no subsystems; reactions are grouped by the subsystem or pathway that their identifiers have in BiGG, VMH, KEGG or MetaCyc, so a group may be only a fragment of its pathway.

1. Aconitate hydratase, EC 4.2.1.3
   Citrate <-> Isocitrate  (cytosol)
   Genes: ACO1

2. R_ICDHy
   Isocitrate -> 2_Oxoglutarate + CO2  (cytosol)
   Genes: IDP2

3. Fumarase, EC 4.2.1.2
   Fumarate <-> L_Malate  (cytosol)
   Genes: FUM1

4. Malate dehydrogenase, EC 1.1.1.299, 1.1.1.37
   L_Malate <-> Oxaloacetate  (cytosol)
   Genes: MDH2

5. Succinate dehydrogenase, EC 1.3.5.1
   Succinate <-> Fumarate  (mitochondrion)
   Genes: (SDH3 and SDH1 and SDH2 and SHH4) or (SDH4 and SDH1 and SDH2 and SHH3) or (SDH4 and SDH9 and SDH3 and SDH2) or (SDH4 and SDH3 and SDH1 and SDH2)

6. Fumarase  mitochondrial, EC 4.2.1.2
   Fumarate <-> L_Malate  (mitochondrion)
   Genes: FUM1

7. Malate dehydrogenase  mitochondrial, EC 1.1.1.299, 1.1.1.37
   L_Malate <-> Oxaloacetate  (mitochondrion)
   Genes: MDH1

8. Citrate synthase, EC 2.3.3.1, 2.3.3.16, 2.3.3.3
   Acetyl_CoA + Oxaloacetate -> Citrate + Coenzyme_A  (mitochondrion)
   Genes: CIT1 or CIT3

9. Aconitate hydratase, EC 4.2.1.3
   Citrate <-> Isocitrate  (mitochondrion)
   Genes: ACO1 or ACO2

10. Isocitrate dehydrogenase  NAD, EC 1.1.1.286, 1.1.1.41
   Isocitrate -> 2_Oxoglutarate + CO2  (mitochondrion)
   Genes: IDH1 and IDH2

11. Oxoglutarate dehydrogenase  lipoamide, EC 1.2.4.2
   2_Oxoglutarate + Lipoamide <-> CO2 + S_Succinyldihydrolipoamide  (mitochondrion)
   Genes: KGD1 and KGD2 and LPD1

12. Oxoglutarate dehydrogenase  dihydrolipoamide S succinyltransferase, EC 2.3.1.61
   Coenzyme_A + S_Succinyldihydrolipoamide -> Dihydrolipoamide + Succinyl_CoA  (mitochondrion)
   Genes: KGD1 and KGD2 and LPD1

13. Succinate  CoA ligase  ADP forming, EC 6.2.1.5
   Coenzyme_A + Succinate <-> Succinyl_CoA  (mitochondrion)
   Genes: LSC2 and LSC1

14. Isocitrate dehydrogenase  NADP, EC 1.1.1.42
   Isocitrate -> 2_Oxoglutarate + CO2  (mitochondrion)
   Genes: IDP1

15. Succinate dehydrogenase  ubiquinone 6   mitochondrial, EC 1.3.5.1
   Ubiquinone_6 + Succinate <-> Fumarate + Ubiquinol_6  (mitochondrion)
   Genes: (SDH4 and SDH3 and SDH1 and SDH2) or (SDH3 and SDH1 and SDH2 and SHH4) or (SDH4 and SDH1 and SDH2 and SHH3) or (SDH4 and SDH9 and SDH3 and SDH2)

Subsystem: Citric Acid Cycle